Heme synthesis in Bacillus cereus BAG3O 1
Subsystem of AGORA2 Bacillus cereus BAG3O 1, a genome-scale metabolic model of Bacillus cereus BAG3O 1, version 2.01. It holds 10 reactions and 16 genes.

1. glutamate-1-semialdehyde aminotransferase (G1SAT), EC 5.4.3.8
   L-Glutamate 1-semialdehyde ⇌ 5-Amino-4-oxopentanoate  (cytosol)
   Genes: KQ1_RS02350 or KQ1_RS22315

2. Porphobilinogen Synthase (PPBNGS), EC 4.2.1.24
   2 5-Amino-4-oxopentanoate → 2 H2O + H+ + Porphobilinogen  (cytosol)
   Genes: KQ1_RS22320

3. Hydroxymethylbilane Synthase (HMBS), EC 2.5.1.61, 4.3.1.8
   H2O + 4 Porphobilinogen → Hydroxymethylbilane + 4 Ammonium  (cytosol)
   Genes: KQ1_RS22330

4. Uroporphyrinogen-Iii Synthase (UPP3S), EC 4.2.1.75
   Hydroxymethylbilane → H2O + Uroporphyrinogen III  (cytosol)
   Genes: (KQ1_RS10340 or WP_016135391.1 or KQ1_RS22325) or (WP_016087978.1 or KQ1_RS11385)

5. Uroporphyrinogen Decarboxylase (Uroporphyrinogen Iii) (UPPDC1), EC 4.1.1.37
   4 H+ + Uroporphyrinogen III → 4 CO2 + Coproporphyrinogen III  (cytosol)
   Genes: KQ1_RS05215

6. Coproporphyrinogen Oxidase (O2 Required) (CPPPGO), EC 1.3.3.3
   Coproporphyrinogen III + 2 H+ + O2 → 2 CO2 + 2 H2O + Protoporphyrinogen IX  (cytosol)
   Genes: KQ1_RS21600

7. protoporphyrin hydrolase (PPPH), EC 1.3.3.4
   3 O2 + 2 Protoporphyrinogen IX → 6 H2O + 2 Protoporphyrin  (cytosol)
   Genes: KQ1_RS11720 or KQ1_RS05225

8. Ferrochelatase, Cytosol (FCLTc)
   Fe2+ + Protoporphyrin → 2 H+ + Protoheme  (cytosol)
   Genes: KQ1_RS05220 or KQ1_RS05600

9. Heme O synthase (HEMEOS), EC 2.5.1.-
   Farnesyl diphosphate + H2O + Protoheme → Heme O + Diphosphate  (cytosol)
   Genes: KQ1_RS19730

10. uroporphyrinogen decarboxylase (uroporphyrinogen I) (UPPDC2b), EC 4.1.1.37
   UroporphyrinogenI + 4 H+ → 4 CO2 + Coproporphyrinogen I  (cytosol)
   Genes: KQ1_RS05215